One subsystem of Gut microbiome atlas model msp_0469c, a genome-scale metabolic model of Bifidobacterium scardovii (metagenomic species pangenome msp_0469c): 8 reactions.
The model file names no subsystems; reactions are grouped by the subsystem or pathway that their identifiers have in BiGG, VMH, KEGG or MetaCyc, so a group may be only a fragment of its pathway.

- 2 5-Aminolevulinate → 2 H2O + H+ + Porphobilinogen in the cytosol. 5-Aminolevulinate hydro-lyase(adding 5-aminolevulinate and (EC 4.2.1.24), no gene assigned.
- H2O + 4 Porphobilinogen → 4 NH3 + Hydroxymethylbilane in the cytosol. Porphobilinogen ammonia-lyase (polymerizing) (EC 2.5.1.61, 4.3.1.8), no gene assigned.
- Hydroxymethylbilane ⇌ H2O + UroporphyrinogenIII in the cytosol. Hydroxymethylbilane hydro-lyase(cyclizing) (EC 4.2.1.75), no gene assigned.
- Protoporphyrin + Fe2+ → Heme + 2 H+ in the cytosol. Protoporphyrin ferro-lyase (EC 4.99.1.1), no gene assigned.
- 5-Aminolevulinate ⇌ L-Glutamate1-semialdehyde in the cytosol. (S)-4-Amino-5-oxopentanoate 4,5-aminomutase (EC 5.4.3.8), no gene assigned.
- NADPH + H+ + L-Glutamyl-tRNA-Glu ⇌ NADP + L-Glutamate1-semialdehyde + tRNA-Glu in the cytosol. L-glutamate-semialdehyde: NADP+ (EC 1.2.1.70), no gene assigned.
- ATP + L-Glutamate + H+ + tRNA-Glu → PPi + AMP + L-Glutamyl-tRNA-Glu in the cytosol. L-Glutamate:tRNA(Glu) ligase (AMP-forming) (EC 6.1.1.17, 6.1.1.24), no gene assigned.
- 2 S-Adenosyl-L-methionine + CoproporphyrinogenIII ⇌ 2 CO2 + 2 L-Methionine + ProtoporphyrinogenIX + 2 5'-Deoxyadenosine in the cytosol. coproporphyrinogen-III:S-adenosyl-L-methionine (EC 1.3.99.22), no gene assigned.

Subsystem: Porphyrin and chlorophyll metabolism